One subsystem of AGORA 1.03 Mycobacterium fortuitum subsp. fortuitum DSM 46621, a genome-scale metabolic model of Mycobacterium fortuitum subsp. fortuitum DSM 46621: 35 reactions and 29 genes.

1. R07384
   CMP + 2 proton + Plasmenylethanolamine <-> 1-Alkenyl-2-acylglycerol + CDP-ethanolamine(1-)  (cytosol)
   Genes: g.25575.CDS.639

2. Ethanolamine ammonia-lyase, EC 4.3.1.7
   Ethanolamine -> acetaldehyde + Ammonium  (cytosol)
   Genes: g.25575.CDS.5361 or g.25575.CDS.5634 or g.25575.CDS.231

3. Ethanolamine phosphorylase
   Ethanolamine + hydrogenphosphate -> (2-Aminoethyl)phosphonate + Hydrogen peroxide  (cytosol)
   Genes: g.25575.CDS.4516 or g.25575.CDS.2574 or g.25575.CDS.107

4. glucosamine-1-phosphate N-acetyltransferase, EC 2.3.1.157, 2.3.1.4
   Acetyl-CoA + D-Glucosamine 1-phosphate -> N-Acetyl-D-glucosamine 1-phosphate + Coenzyme A + proton  (cytosol)
   Genes: 1214102.3.peg.3139

5. glutamine synthetase (uaaAgld), EC 6.3.1.2
   ATP + Ammonium + Undecaprenyl-diphospho-N-acetylmuramoyl-(N-acetylglucosamine)-L-alanyl-D-glutamyl-L-lysyl-D-alanyl-D-alanine -> ADP + proton + hydrogenphosphate + Undecaprenyl-diphospho-N-acetylmuramoyl-(N-acetylglucosamine)-L-alanyl-D-glutaminyl-L-lysyl-D-alanyl-D-alanine  (cytosol)
   Genes: g.25575.CDS.3267 or g.25575.CDS.5178 or g.25575.CDS.5652 or g.25575.CDS.451 or g.25575.CDS.2334

6. Hexadecanoyl(palmitoyl)-glycerol-3-phosphate O-acyltransferase
   Glycerol 3-phosphate + fa6coa,Iso-C16:0 CoA Isohexadecanoyl-CoA <-> 1-hexadecanoyl-sn-glycerol 3-phosphate + Coenzyme A  (cytosol)
   Genes: g.25575.CDS.689

7. phosphoglucosamine mutase, EC 5.4.2.10
   D-Glucosamine 1-phosphate <-> D-Glucosamine 6-phosphate  (cytosol)
   Genes: 1214102.3.peg.3605

8. Stearoyl-glycerol-3-phosphate O-acyltransferase
   Glycerol 3-phosphate + Stearoyl-CoA (n-C18:0CoA) -> 1-octadecanoyl-sn-glycerol 3-phosphate + Coenzyme A  (cytosol)
   Genes: g.25575.CDS.689

9. Tetradecanoyl-CoA(myristoyl)-glycerol-3-phosphate O-acyltransferase
   Glycerol 3-phosphate + Tetradecanoyl-CoA (n-C14:0CoA) <-> 1-tetradecanoyl-sn-glycerol 3-phosphate + Coenzyme A  (cytosol)
   Genes: g.25575.CDS.689

10. DTDP-4-Dehydrorhamnose 3, 5-Epimerase, EC 5.1.3.13
   dTDP-4-dehydro-6-deoxy-alpha-D-glucose(2-) -> dTDP-4-dehydro-6-deoxy-L-mannose(2-)  (cytosol)
   Genes: g.25575.CDS.4740

11. myristoyl-lipoteichoic acid synthesis (n=24), linked, N-acetylglucosamine substituted
   Myristoyllipoteichoic acid (n=24), linked, unsubstituted + 24 UDP-N-acetyl-alpha-D-glucosamine(2-) <-> 24 proton + Myristoyllipoteichoic acid (n=24), linked, N-acetyl-D-glucosamine + 24 UDP  (cytosol)
   Genes: g.25575.CDS.5205

12. palmitoyl-lipoteichoic acid synthesis (n=24), linked, N-acetylglucosamine substituted
   Palmitoyllipoteichoic acid (n=24), linked, unsubstituted + 24 UDP-N-acetyl-alpha-D-glucosamine(2-) <-> 24 proton + Palmitoyllipoteichoic acid (n=24), linked, N-acetyl-D-glucosamine + 24 UDP  (cytosol)
   Genes: g.25575.CDS.5205

13. stearoyl-lipoteichoic acid synthesis (n=24), linked, N-acetylglucosamine substituted
   Stearoyllipoteichoic acid (n=24), linked, unsubstituted + 24 UDP-N-acetyl-alpha-D-glucosamine(2-) <-> 24 proton + Stearoyllipoteichoic acid (n=24), linked, N-acetyl-D-glucosamine + 24 UDP  (cytosol)
   Genes: g.25575.CDS.5205

14. anteisopentadecanoyl-lipoteichoic acid synthesis (n=24), linked, N-acetylglucosamine substituted
   Anteisopentadecanoyllipoteichoic acid (n=24), linked, unsubstituted + 24 UDP-N-acetyl-alpha-D-glucosamine(2-) <-> Anteisopentadecanoyllipoteichoic acid (n=24), linked, N-acetyl-D-glucosamine + 24 proton + 24 UDP  (cytosol)
   Genes: g.25575.CDS.5205

15. anteisoheptadecanoyl-lipoteichoic acid synthesis (n=24), linked, N-acetylglucosamine substituted
   Anteisoheptadecanoyllipoteichoic acid (n=24), linked, unsubstituted + 24 UDP-N-acetyl-alpha-D-glucosamine(2-) <-> Anteisoheptadecanoyllipoteichoic acid (n=24), linked, N-acetyl-D-glucosamine + 24 proton + 24 UDP  (cytosol)
   Genes: g.25575.CDS.5205

16. isotetradecanoyl-lipoteichoic acid synthesis (n=24), linked, N-acetylglucosamine substituted
   Isotetradecanoyllipoteichoic acid (n=24), linked, unsubstituted + 24 UDP-N-acetyl-alpha-D-glucosamine(2-) <-> 24 proton + Isotetradecanoyllipoteichoic acid (n=24), linked, N-acetyl-D-glucosamine + 24 UDP  (cytosol)
   Genes: g.25575.CDS.5205

17. isopentadecanoyl-lipoteichoic acid synthesis (n=24), linked, N-acetylglucosamine substituted
   Isopentadecanoyllipoteichoic acid (n=24), linked, unsubstituted + 24 UDP-N-acetyl-alpha-D-glucosamine(2-) <-> 24 proton + Isopentadecanoyllipoteichoic acid (n=24), linked, N-acetyl-D-glucosamine + 24 UDP  (cytosol)
   Genes: g.25575.CDS.5205

18. isohexadecanoyl-lipoteichoic acid synthesis (n=24), linked, N-acetylglucosamine substituted
   Isohexadecanoyllipoteichoic acid (n=24), linked, unsubstituted + 24 UDP-N-acetyl-alpha-D-glucosamine(2-) <-> 24 proton + Isohexadecanoyllipoteichoic acid (n=24), linked, N-acetyl-D-glucosamine + 24 UDP  (cytosol)
   Genes: g.25575.CDS.5205

19. isoheptadecanoyl-lipoteichoic acid synthesis (n=24), linked, N-acetylglucosamine substituted
   Isoheptadecanoyllipoteichoic acid (n=24), linked, unsubstituted + 24 UDP-N-acetyl-alpha-D-glucosamine(2-) <-> 24 proton + Isoheptadecanoyllipoteichoic acid (n=24), linked, N-acetyl-D-glucosamine + 24 UDP  (cytosol)
   Genes: g.25575.CDS.5205

20. UDP-N-acetylenolpyruvoylglucosamine reductase, EC 1.3.1.98
   proton + Nicotinamide adenine dinucleotide phosphate - reduced + UDP-N-acetyl-3-O-(1-carboxyvinyl)-D-glucosamine -> Nicotinamide adenine dinucleotide phosphate + UDP-N-acetylmuramate  (cytosol)
   Genes: g.25575.CDS.1872

21. UDP-N-acetylmuramoyl-L-alanine synthetase, EC 6.3.2.8
   L-alanine + ATP + UDP-N-acetylmuramate -> ADP + proton + hydrogenphosphate + UDP-N-acetylmuramoyl-L-alanine  (cytosol)
   Genes: g.25575.CDS.298

22. UDP-N-acetylmuramoyl-L-alanyl-D-glutamate synthetase, EC 6.3.2.9
   ATP + D-Glutamate + UDP-N-acetylmuramoyl-L-alanine -> ADP + proton + hydrogenphosphate + UDP-N-acetylmuramoyl-L-alanyl-D-glutamate  (cytosol)
   Genes: g.25575.CDS.403

23. UDP-N-acetylmuramoyl-L-alanyl-D-glutamyl-meso-2,6-diaminopimelate synthetase, EC 6.3.2.13
   meso-2,6-Diaminoheptanedioate + ATP + UDP-N-acetylmuramoyl-L-alanyl-D-glutamate -> ADP + proton + hydrogenphosphate + UDP-N-acetylmuramoyl-L-alanyl-D-gamma-glutamyl-meso-2,6-diaminopimelate  (cytosol)
   Genes: g.25575.CDS.712

24. UDP-N-acetylmuramoyl-L-alanyl-D-glutamyl-meso-2,6-diaminopimeloyl-D-alanyl-D-alanine synthetase, EC 6.3.2.10
   D-Alanyl-D-alanine + ATP + UDP-N-acetylmuramoyl-L-alanyl-D-gamma-glutamyl-meso-2,6-diaminopimelate -> ADP + proton + hydrogenphosphate + UDP-N-acetylmuramoyl-L-alanyl-D-glutamyl-meso-2,6-diaminopimeloyl-D-alanyl-D-alanine  (cytosol)
   Genes: g.25575.CDS.769

25. phospho-N-acetylmuramoyl-pentapeptide-transferase (meso-2,6-diaminopimelate), EC 2.7.8.13
   Undecaprenyl phosphate + UDP-N-acetylmuramoyl-L-alanyl-D-glutamyl-meso-2,6-diaminopimeloyl-D-alanyl-D-alanine -> Undecaprenyl-diphospho-N-acetylmuramoyl-L-alanyl-D-glutamyl-meso-2,6-diaminopimeloyl-D-alanyl-D-alanine + UMP  (cytosol)
   Genes: g.25575.CDS.639

26. UDP-N-acetylglucosamine-N-acetylmuramyl-(pentapeptide)pyrophosphoryl-undecaprenol N-acetylglucosamine transferase, EC 2.4.1.227
   UDP-N-acetyl-alpha-D-glucosamine(2-) + Undecaprenyl-diphospho-N-acetylmuramoyl-L-alanyl-D-glutamyl-meso-2,6-diaminopimeloyl-D-alanyl-D-alanine -> proton + Undecaprenyl-diphospho-N-acetylmuramoyl-(N-acetylglucosamine)-L-ala-D-glu-meso-2,6-diaminopimeloyl-D-ala-D-ala + UDP  (cytosol)
   Genes: g.25575.CDS.128

27. glutamine synthetase (uaagmda), EC 6.3.1.2
   ATP + Ammonium + Undecaprenyl-diphospho-N-acetylmuramoyl-(N-acetylglucosamine)-L-ala-D-glu-meso-2,6-diaminopimeloyl-D-ala-D-ala -> ADP + proton + hydrogenphosphate + Undecaprenyl-diphospho-N-acetylmuramoyl-(N-acetylglucosamine)-L-alanyl-D-glutaminyl-meso-2,6-diaminopimeloyl-D-alanyl-D-alanine  (cytosol)
   Genes: g.25575.CDS.5178 or g.25575.CDS.3267 or g.25575.CDS.2334 or g.25575.CDS.451 or g.25575.CDS.5652

28. Peptidoglycan subunit synthesis
   Peptidoglycan polymer (n-1 subunits) + proton + Undecaprenyl-diphospho-N-acetylmuramoyl-(N-acetylglucosamine)-L-ala-D-glu-meso-2,6-diaminopimeloyl-D-ala-D-ala -> Peptidoglycan polymer (n subunits) + carbon dioxide + Undecaprenyl diphosphate  (cytosol)
   Genes: g.25575.CDS.2308 or g.25575.CDS.123 or g.25575.CDS.3701

29. undecaprenyl-diphosphatase
   Water + Undecaprenyl diphosphate -> proton + hydrogenphosphate + Undecaprenyl phosphate  (cytosol)
   Genes: g.25575.CDS.105

30. UDP-N-acetylglucosamine:undecaprenylphosphate N-acetylglucosamine -1-phosphate transferase
   UDP-N-acetyl-alpha-D-glucosamine(2-) + Undecaprenyl phosphate -> UMP + Undecaprenyl diphospho N-acetyl-glucosamine  (cytosol)
   Genes: g.25575.CDS.5205

31. phospho-N-acetylmuramoyl-pentapeptide-transferase (gamma-glutamate), EC 2.7.8.13
   UDP-N-acetylmuramoyl-L-alanyl-gamma-D-glutamyl-L-lysyl-D-alanyl-D-alanine + Undecaprenyl phosphate -> Undecaprenyl-diphospho-N-acetylmuramoyl-L-alanyl-gamma-D-glutamyl-L-lysyl-D-alanyl-D-alanine + UMP  (cytosol)
   Genes: g.25575.CDS.639

32. UDP-N-acetylglucosamine-N-acetylmuramyl-(pentapeptide)pyrophosphoryl-undecaprenol N-acetylglucosamine transferase, EC 2.4.1.227
   Undecaprenyl-diphospho-N-acetylmuramoyl-L-alanyl-gamma-D-glutamyl-L-lysyl-D-alanyl-D-alanine + UDP-N-acetyl-alpha-D-glucosamine(2-) -> proton + Undecaprenyl-diphospho-N-acetylmuramoyl-(N-acetylglucosamine)-L-alanyl-gamma-D-glutamyl-L-lysyl-D-alanyl-D-alanine + UDP  (cytosol)
   Genes: g.25575.CDS.128

33. glutamine synthetase (uaaGgla), EC 6.3.1.2, 6.3.5.-
   ATP + Ammonium + Undecaprenyl-diphospho-N-acetylmuramoyl-(N-acetylglucosamine)-L-alanyl-gamma-D-glutamyl-L-lysyl-D-alanyl-D-alanine -> ADP + proton + hydrogenphosphate + Undecaprenyl-diphospho-N-acetylmuramoyl-(N-acetylglucosamine)-L-alanyl-D-isoglutaminyl-L-lysyl-D-alanyl-D-alanine  (cytosol)
   Genes: g.25575.CDS.3267 or g.25575.CDS.5178 or g.25575.CDS.2334 or g.25575.CDS.451 or g.25575.CDS.5652

34. Undecaprenyl diphosphate synthase, EC 2.5.1, 2.5.1.31, 2.5.1.
   Farnesyl diphosphate + 8 Isopentenyl diphosphate -> 8 Diphosphate + Undecaprenyl diphosphate  (cytosol)
   Genes: g.25575.CDS.125

35. URFGTT, EC 2.1.1.163, 2.1.1.201
   2-Octaprenyl-6-methoxy-1,4-benzoquinone + S-Adenosyl-L-methionine -> 2-Octaprenyl-3-methyl-6-methoxy-1,4-benzoquinone + S-Adenosyl-L-homocysteine + proton  (cytosol)
   Genes: g.25575.CDS.3468

Subsystem: Cell wall biosynthesis